Cardiolipin Biosynthesis CL(18:4(6Z,9Z,12Z,15Z)/18:0/16:0/18:4(6Z,9Z,12Z,15Z)) (SMP0660039)

Organism: Rattus norvegicus
Category: Metabolite Pathway / Metabolic
Propagated by homology from SMP0219455

Summary:
Cardiolipin (CL) is an important component of the inner mitochondrial membrane where it constitutes about 20% of the total lipid composition. It is essential for the optimal function of numerous enzymes that are involved in mitochondrial energy metabolism (Wikipedia). Cardiolipin biosynthesis occurs mainly in the mitochondria, but there also exists an alternative synthesis route for CDP-diacylglycerol that takes place in the endoplasmic reticulum. This second route may supplement this pathway. All membrane-localized enzymes are coloured dark green in the image. First, dihydroxyacetone phosphate (or glycerone phosphate) from glycolysis is used by the cytosolic enzyme glycerol-3-phosphate dehydrogenase [NAD(+)] to synthesize sn-glycerol 3-phosphate. Second, the mitochondrial outer membrane enzyme glycerol-3-phosphate acyltransferase esterifies an acyl-group to the sn-1 position of sn-glycerol 3-phosphate to form 1-acyl-sn-glycerol 3-phosphate (lysophosphatidic acid or LPA). Third, the enzyme 1-acyl-sn-glycerol-3-phosphate acyltransferase converts LPA into phosphatidic acid (PA or 1,2-diacyl-sn-glycerol 3-phosphate) by esterifying an acyl-group to the sn-2 position of the glycerol backbone. PA is then transferred to the inner mitochondrial membrane to continue cardiolipin synthesis. Fourth, magnesium-dependent phosphatidate cytidylyltransferase catalyzes the conversion of PA into CDP-diacylglycerol. Fifth, CDP-diacylglycerol--glycerol-3-phosphate 3-phosphatidyltransferase synthesizes phosphatidylglycerophosphate (PGP). Sixth, phosphatidylglycerophosphatase and protein-tyrosine phosphatase dephosphorylates PGP to form phosphatidylglycerol (PG). Last, cardiolipin synthase catalyzes the synthesis of cardiolipin by transferring a phosphatidyl group from a second CDP-diacylglycerol to PG. It requires a divalent metal cation cofactor.

References:
PMID 15057822, PMID 22673903, PMID 15489334, PMID 15632090